Carbon fixation in photosynthetic organisms - Campylobacter jejuni subsp. jejuni YH001
KEGG pathway cjy00710
Organism: Campylobacter jejuni subsp. jejuni YH001 (Prokaryotes > Bacteria > Campylobacterota > Campylobacter)
Projected from a reference pathway through KEGG orthologs, so not all of it need apply to this organism.
Class: Metabolism > Energy metabolism

Reductive pentose phosphate cycle (Calvin cycle) (module M00165, partly present):
1) CO2 + D-Ribulose 1,5-bisphosphate => 3-Phospho-D-glycerate. Reaction R00024. No gene is listed for this step.
2) 3-Phospho-D-glycerate => 3-Phospho-D-glyceroyl phosphate. ATP + 3-Phospho-D-glycerate <=> ADP + 3-Phospho-D-glyceroyl phosphate (R01512, EC 2.7.2.3). Catalysed by phosphoglycerate kinase: pgk (QZ67_01537).
3) 3-Phospho-D-glyceroyl phosphate => D-Glyceraldehyde 3-phosphate. D-Glyceraldehyde 3-phosphate + Orthophosphate + NAD+ <=> 3-Phospho-D-glyceroyl phosphate + NADH + H+ (R01061, EC 1.2.1.12). Catalysed by glyceraldehyde 3-phosphate dehydrogenase (phosphorylating): gap (QZ67_01538).
4) D-Glyceraldehyde 3-phosphate <=> Glycerone phosphate (R01015, EC 5.3.1.1). Catalysed by triosephosphate isomerase (TIM): tpiA (QZ67_01536).
5) D-Glyceraldehyde 3-phosphate + Glycerone phosphate => D-Fructose 1,6-bisphosphate. D-Fructose 1,6-bisphosphate <=> Glycerone phosphate + D-Glyceraldehyde 3-phosphate (R01068, EC 4.1.2.13). Catalysed by fructose-bisphosphate aldolase, class II: fbaA (QZ67_00612).
6) D-Fructose 1,6-bisphosphate => D-Fructose 6-phosphate. D-Fructose 1,6-bisphosphate + H2O <=> D-Fructose 6-phosphate + Orthophosphate (R00762, EC 3.1.3.11). Catalysed by fructose-1,6-bisphosphatase I: fbp (QZ67_00908).
7) D-Fructose 6-phosphate + D-Glyceraldehyde 3-phosphate <=> D-Erythrose 4-phosphate + D-Xylulose 5-phosphate (R01067, EC 2.2.1.1). Catalysed by transketolase: tkt (QZ67_01775).
8) D-Erythrose 4-phosphate + Glycerone phosphate => Sedoheptulose 1,7-bisphosphate. Sedoheptulose 1,7-bisphosphate <=> Glycerone phosphate + D-Erythrose 4-phosphate (R01829, EC 4.1.2.13). Catalysed by fructose-bisphosphate aldolase, class II: fbaA.
9) From the product of step 7: D-Erythrose 4-phosphate + D-Fructose 6-phosphate => Sedoheptulose 7-phosphate + D-Glyceraldehyde 3-phosphate. Sedoheptulose 7-phosphate + D-Glyceraldehyde 3-phosphate <=> D-Erythrose 4-phosphate + D-Fructose 6-phosphate (R08575, EC 2.2.1.2). Catalysed by transaldolase: tal (QZ67_00281).
10) From the product of step 8: Sedoheptulose 1,7-bisphosphate => Sedoheptulose 7-phosphate. Reaction R01845. No gene is listed for this step.
11) Sedoheptulose 7-phosphate + D-Glyceraldehyde 3-phosphate <=> D-Ribose 5-phosphate + D-Xylulose 5-phosphate (R01641, EC 2.2.1.1). Catalysed by transketolase: tkt.
12) D-Ribose 5-phosphate <=> D-Ribulose 5-phosphate (R01056, EC 5.3.1.6). Catalysed by ribose 5-phosphate isomerase B: rpiB (QZ67_00991).
13) From the product of step 11: D-Xylulose 5-phosphate => D-Ribulose 5-phosphate. D-Ribulose 5-phosphate <=> D-Xylulose 5-phosphate (R01529, EC 5.1.3.1). Catalysed by ribulose-phosphate 3-epimerase: rpe (QZ67_00457).
14) D-Ribulose 5-phosphate => D-Ribulose 1,5-bisphosphate. Reaction R01523. No gene is listed for this step.

Further reactions:
  Oxaloacetate => (S)-Malate. (S)-Malate + NAD+ <=> Oxaloacetate + NADH + H+ (R00342, EC 1.1.1.37). Catalysed by malate dehydrogenase: mdh (QZ67_00542).
  Oxaloacetate => Phosphoenolpyruvate. ATP + Oxaloacetate <=> ADP + Phosphoenolpyruvate + CO2 (R00341, EC 4.1.1.49). Catalysed by phosphoenolpyruvate carboxykinase (ATP): pckA (QZ67_00999).
  (S)-Malate <=> Pyruvate + CO2. (S)-Malate + NADP+ <=> Pyruvate + CO2 + NADPH + H+ (R00216, EC 1.1.1.40). Catalysed by malate dehydrogenase (oxaloacetate-decarboxylating)(NADP+): QZ67_01422.
